One subsystem of AGORA2 Pseudomonas fragi F1794, a genome-scale metabolic model of Pseudomonas fragi F1794, version 2.01: 17 reactions and 8 genes.
Reactions are grouped by the subsystem they have in other AGORA2 strains.

1. oxidoreductase, EC 1.14.13.-
   2-Octaprenyl-3-methyl-6-methoxy-1,4-benzoquinone + NADPH + O2 -> H2O + NADP+ + 2-Octaprenyl-3-methyl-5-hydroxy-6-methoxy-1,4-benzoquinone  (cytoplasm)
   Genes: CJU80_RS01820

2. 3-demethylubiquinone-9 3-o-methyltransferase, EC 2.1.1.64
   S-Adenosyl-L-methionine + 2-Octaprenyl-3-methyl-5-hydroxy-6-methoxy-1,4-benzoquinone <-> S-Adenosyl-L-homocysteine + Ubiquinone-8  (cytoplasm)
   Genes: CJU80_RS15210

3. S-adenosylmethione:2-demthylmenaquinone methyltransferase (menaquinone 7), reversed, EC 2.1.1.163
   S-Adenosyl-L-homocysteine + H+ + Menaquinone 7 -> 2-Demethylmenaquinone 7 + S-Adenosyl-L-methionine  (cytoplasm)

4. 1,4-dihydroxy-2-naphthoate polyprenyltransferase, EC 2.5.1.74
   2-Demethylmenaquinone 7 + CO2 + NADH + Diphosphate -> 1,4-Dihydroxy-2-naphthoate + all-trans-Heptaprenyl diphosphate + NAD+  (cytoplasm)

5. 1,4-dihydroxy-2-naphthoate octaprenyltransferase, EC 2.5.1.74
   1,4-Dihydroxy-2-naphthoate + H+ + all-trans-Octaprenyl diphosphate -> 2-Demethylmenaquinol 8 + CO2 + Diphosphate  (cytoplasm)

6. S-adenosylmethione:2-demthylmenaquinole methyltransferase (menaquinone 8), EC 2.1.1.163
   2-Demethylmenaquinol 8 + S-Adenosyl-L-methionine -> S-Adenosyl-L-homocysteine + H+ + Menaquinol 8  (cytoplasm)

7. 3-Dimethylubiquinonol 3-methyltransferase, EC 2.1.1.64
   2-Octaprenyl-3-methyl-5-hydroxy-6-methoxy-1,4-benzoquinol + S-Adenosyl-L-methionine -> S-Adenosyl-L-homocysteine + H+ + Ubiquinol-8  (cytoplasm)

8. 2-octaprenyl-6-hydroxyphenol methylase, EC 2.1.1.222, 2.1.1.64
   2-Octaprenyl-6-hydroxyphenol + S-Adenosyl-L-methionine -> 2-Octaprenyl-6-methoxyphenol + S-Adenosyl-L-homocysteine + H+  (cytoplasm)
   Genes: CJU80_RS15210

9. 2-octaprenyl-6-methoxyphenol hydroxylase, EC 1.14.13.-
   2-Octaprenyl-6-methoxyphenol + O2 -> 2-Octaprenyl-6-methoxy-1,4-benzoquinone + H2O  (cytoplasm)
   Genes: CJU80_RS01825

10. 2-octaprenyl-6-methoxyphenol hydroxylase (anaerobic), EC 1.14.13.-
   2-Octaprenyl-6-methoxyphenol + 2 ATP + 3 H2O + NAD+ -> 2-Octaprenyl-6-methoxy-1,4-benzoquinol + 2 ADP + 3 H+ + NADH + 2 phosphate  (cytoplasm)

11. 2-Octaprenyl-6-methoxy-benzoquinol methylase, EC 2.1.1.201
   2-Octaprenyl-6-methoxy-1,4-benzoquinol + S-Adenosyl-L-methionine -> 2-Octaprenyl-3-methyl-6-methoxy- 1,4-benzoquinol + S-Adenosyl-L-homocysteine + H+  (cytoplasm)

12. 2-Octaprenyl-3-methyl-6-methoxy-1,4-benzoquinol hydroxylase (anaerobic), EC 1.14.13.-
   2-Octaprenyl-3-methyl-6-methoxy- 1,4-benzoquinol + 2 ATP + 3 H2O + NAD+ -> 2-Octaprenyl-3-methyl-5-hydroxy-6-methoxy-1,4-benzoquinol + 2 ADP + 3 H+ + NADH + 2 phosphate  (cytoplasm)

13. Chorismate pyruvate lyase, EC 4.1.3.40
   chorismate -> 4-hydroxybenzoate + Pyruvate  (cytoplasm)
   Genes: CJU80_RS02920

14. Hydroxybenzoate octaprenyltransferase, EC 2.5.1.39
   4-hydroxybenzoate + all-trans-Octaprenyl diphosphate -> 3-Octaprenyl-4-hydroxybenzoate + Diphosphate  (cytoplasm)
   Genes: CJU80_RS02925

15. Octaprenyl-hydroxybenzoate decarboxylase, EC 4.1.1.-
   3-Octaprenyl-4-hydroxybenzoate + H+ -> 2-Octaprenylphenol + CO2  (cytoplasm)
   Genes: CJU80_RS01915 or CJU80_RS15545

16. R04987, EC 1.14.13.-
   2-Octaprenylphenol + H+ + NADPH + O2 -> 2-Octaprenyl-6-hydroxyphenol + H2O + NADP+  (cytoplasm)
   Genes: CJU80_RS01105

17. 2-Octaprenylphenol hydroxylase (anaerobic)
   2-Octaprenylphenol + 2 ATP + 3 H2O + NAD+ -> 2-Octaprenyl-6-hydroxyphenol + 2 ADP + 3 H+ + NADH + 2 phosphate  (cytoplasm)

Genes: CJU80_RS01820, CJU80_RS01825, CJU80_RS02920, CJU80_RS15210, CJU80_RS02925, CJU80_RS01105, CJU80_RS01915, CJU80_RS15545

Subsystem: Ubiquinone and other terpenoid-quinone biosynthesis